Path2Models BMID000000142193: Glycine, serine and threonine metabolism
Organism: Streptococcus pneumoniae SPN994039
15 reactions and 16 genes.
The model assigns no subsystems; reactions are grouped by the KEGG pathway of their KEGG reaction, so a group may be only a fragment of its pathway. Arrows are two-way because the pipeline did not curate directions.

1. 2-Phospho-D-glycerate 2,3-phosphomutase (MNXR4195_i), EC 5.4.2.1, 5.4.2.4
   3-phospho-D-glycerate <-> 2-phospho-D-glycerate  (intracellular)
   Genes: SPN994039_02560 or SPN994039_08750 or SPN994039_14410

2. ATP:L-aspartate 4-phosphotransferase (MNXR861_i), EC 2.7.2.4
   ATP + L-aspartate(1-) <-> 4-phosphonato-L-aspartic acid(2-) + ADP  (intracellular)
   Genes: SPN994039_03950

3. L-Aspartate-4-semialdehyde:NADP+ oxidoreductase (phosphorylating) (MNXR832_i), EC 1.2.1.11
   H(+) + 4-phosphonato-L-aspartic acid(2-) + NADPH <-> L-aspartate 4-semialdehyde + NADP(+) + phosphate  (intracellular)
   Genes: SPN994039_09030

4. L-Homoserine:NAD+ oxidoreductase (MNXR3044_i), EC 1.1.1.3
   H(+) + NADH(2-) + L-aspartate 4-semialdehyde <-> L-homoserine zwitterion + NAD(+)  (intracellular)
   Genes: SPN994039_11820

5. ATP:L-homoserine O-phosphotransferase (MNXR3047_i), EC 2.7.1.39
   H(+) + O-phosphonato-L-homoserine(2-) + ADP <-> ATP + L-homoserine zwitterion  (intracellular)
   Genes: SPN994039_11810

6. L-homoserine:NADP+ oxidoreductase (MNXR3045_i), EC 1.1.1.3
   H(+) + L-aspartate 4-semialdehyde + NADPH <-> L-homoserine zwitterion + NADP(+)  (intracellular)
   Genes: SPN994039_11820

7. dihydrolipoylprotein:NAD+ oxidoreductase (MNXR2572_i), EC 1.8.1.4
   H(+) + NADH(2-) + lipoylprotein <-> dihydrolipoylprotein + NAD(+)  (intracellular)
   Genes: SPN994039_10350

8. S-aminomethyldihydrolipoylprotein:(6S)-tetrahydrofolate aminomethyltransferase (ammonia-forming) (MNXR55550_i), EC 2.1.2.10
   NH4(+) + dihydrolipoylprotein + (6R)-5,10-methylenetetrahydrofolate <-> (6S)-5,6,7,8-tetrahydrofolate + S(8)-aminomethyldihydrolipoylprotein  (intracellular)
   Genes: SPN994039_09120

9. 5,10-Methylenetetrahydrofolate:glycine hydroxymethyltransferase (MNXR2619_i), EC 2.1.2.1
   (6R)-5,10-methylenetetrahydrofolate + H2O + glycine <-> L-serine + (6S)-5,6,7,8-tetrahydrofolate  (intracellular)
   Genes: SPN994039_09120

10. L-serine ammonia-lyase (MNXR4812_i), EC 4.2.1.13, 4.3.1.15, 4.3.1.17, 4.3.1.19
   NH4(+) + pyruvate <-> L-serine  (intracellular)
   Genes: SPN994039_01370 or SPN994039_01380 or SPN994039_04280

11. L-serine hydro-lyase [adding 1-C-(indol-3-yl)glycerol 3-phosphate; L-tryptophan and glyceraldehyde-3-phosphate-forming] (MNXR5139_i), EC 4.2.1.20
   H2O + D-glyceraldehyde 3-phosphate + L-tryptophan zwitterion <-> L-serine + (1S,2R)-1-C-(indol-3-yl)glycerol 3-phosphate(2-)  (intracellular)
   Genes: SPN994039_15860 or SPN994039_15870

12. L-Serine:glyoxylate aminotransferase (MNXR5465_i), EC 2.6.1.45
   L-serine + glyoxylate <-> glycine + 3-hydroxypyruvate  (intracellular)
   Genes: SPN994039_09120

13. L-threonine ammonia-lyase (2-oxobutanoate-forming) (MNXR5058_i), EC 4.3.1.19
   NH4(+) + 2-oxobutanoate <-> L-threonine zwitterion  (intracellular)
   Genes: SPN994039_04280

14. O-phospho-L-homoserine phosphate-lyase (adding water;L-threonine-forming) (MNXR5064_i), EC 4.2.3.1, 4.2.99.2
   O-phosphonato-L-homoserine(2-) + H2O <-> L-threonine zwitterion + phosphate  (intracellular)
   Genes: SPN994039_18160

15. Trimethylaminoacetate:L-homosysteine S-methyltransferase (MNXR949_i), EC 2.1.1.5
   homocysteine zwitterion + betaine <-> N,N-dimethylglycine zwitterion + L-methionine zwitterion  (intracellular)
   Genes: SPN994039_05290